AGORA2 Actinobacillus pleuropneumoniae serovar 4 str M62: Histidine metabolism
Organism: Actinobacillus pleuropneumoniae serovar 4 str M62
14 reactions and 16 genes.

1. ATP phosphoribosyltransferase, EC 2.4.2.17
   ATP + 5-Phospho-alpha-D-ribose 1-diphosphate => Diphosphate + 1-(5-Phosphoribosyl)-ATP  (cytosol)
   Genes: 754255.3.2045_1.peg

2. phosphoribosyl-ATP pyrophosphatase, EC 3.6.1.31
   H2O + 1-(5-Phosphoribosyl)-ATP => H+ + Diphosphate + 1-(5-Phosphoribosyl)-AMP  (cytosol)
   Genes: 754255.3.2055_5_4.peg

3. phosphoribosyl-AMP cyclohydrolase, EC 3.5.4.19
   H2O + 1-(5-Phosphoribosyl)-AMP => 1-(5-Phosphoribosyl)-5-[(5-phosphoribosylamino)methylideneamino]imidazole-4-carboxamide  (cytosol)
   Genes: 754255.3.2055_5_4.peg

4. 1-(5-phosphoribosyl)-5-[(5-phosphoribosylamino)methylideneamino)imidazole-4-carboxamide isomerase, EC 5.3.1.16
   1-(5-Phosphoribosyl)-5-[(5-phosphoribosylamino)methylideneamino]imidazole-4-carboxamide <=> 5-[(5-phospho-1-deoxyribulos-1-ylamino)methylideneamino]-1-(5-phosphoribosyl)imidazole-4-carboxamide  (cytosol)
   Genes: 754255.3.2052_6.peg

5. Imidazole-glycerol-3-phosphate synthase, EC 2.4.2.-
   L-glutamine + 5-[(5-phospho-1-deoxyribulos-1-ylamino)methylideneamino]-1-(5-phosphoribosyl)imidazole-4-carboxamide => 5-Amino-1-(5-Phospho-D-ribosyl)imidazole-4-carboxamide + D-erythro-1-(Imidazol-4-yl)glycerol 3-phosphate + L-glutamate + H+  (cytosol)
   Genes: 754255.3.2051_7.peg

6. imidazoleglycerol-phosphate dehydratase, EC 4.2.1.19
   D-erythro-1-(Imidazol-4-yl)glycerol 3-phosphate => H2O + 3-(Imidazol-4-yl)-2-oxopropyl phosphate  (cytosol)
   Genes: 754255.3.2049_11_8.peg

7. Histidinol-phosphate aminotransferase (EC 2.6.1.9)
   2-Oxoglutarate + L-Histidinol phosphate <=> L-glutamate + 3-(Imidazol-4-yl)-2-oxopropyl phosphate  (cytosol)
   Genes: 754255.3.2047_9.peg or 754255.3.705_9.peg or 754255.3.706_9.peg

8. formimidoylglutamase, EC 3.5.3.8
   N-Formimidoyl-L-glutamate + H2O + H+ => Formamide + L-glutamate  (cytosol)
   Genes: APPSER4_RS04775

9. histidinol-phosphatase, EC 3.1.3.15
   H2O + L-Histidinol phosphate => L-Histidinol + phosphate  (cytosol)
   Genes: 754255.3.2049_11_8.peg

10. histidinol dehydrogenase, EC 1.1.1.23
   H2O + L-Histidinol + 2 NAD+ => 3 H+ + L-histidine + 2 NADH  (cytosol)
   Genes: 754255.3.2046_15.peg

11. Histidine Decarboxylase, EC 4.1.1.22, 4.1.1.28
   H+ + L-histidine => CO2 + Histamine  (cytosol)
   Genes: APPSER4_RS01790 or WP_043990872.1

12. L-histidinol:NAD+ oxidoreductase
   L-Histidinol + NAD+ <=> H+ + L-Histidinal + NADH  (cytosol)
   Genes: (APPSER4_RS10100 or WP_005606166.1) or (APPSER4_RS10100 or WP_005606166.1)

13. L-histidinal:NAD+ oxidoreductase
   H2O + L-Histidinal + NAD+ => 2 H+ + L-histidine + NADH  (cytosol)
   Genes: (APPSER4_RS10100 or WP_005606166.1) or (APPSER4_RS10100 or WP_005606166.1)

14. Imidazole Acetaldeyde Dehydrogenase, EC 1.2.1.3
   H2O + imidazole-4-acetaldehyde + NAD+ => 2 H+ + imidazol-4-ylacetate + NADH  (cytosol)
   Genes: APPSER4_RS10055 or WP_005606122.1